gluconeogenesis, glycolysis in Arabidopsis thaliana
Subsystem of Arnold2014_M_Cntl (HAHerrmann/FluxSamplingCol0Fum2), a genome-scale metabolic model of Arabidopsis thaliana. It holds 4 reactions and 12 genes.

1. Enolase (Enol_c), EC 4.2.1.11
   H2O, water + Phosphoenolpyruvate <=> 2-Phosphoglycerate  (cytosol)
   Genes: 2*(ENOC or LOS2)

2. PGA mutase (PGAM_c), EC 5.4.2.1
   2-Phosphoglycerate <=> 3-Phosphoglycerate  (cytosol)
   Genes: AT5G04120 or AT3G50520 or iPGAM1 or iPGAM2

3. PGA kinase (PGAK_c), EC 2.7.2.3
   3-Phosphoglycerate + ATP <=> 3-Phospho-D-glyceroyl phosphate + ADP  (cytosol)
   Genes: PGK1 or PGK

4. GAP dehydrogenase (GAPDH2_c), EC 1.2.1.12
   Glyceraldehyde 3-phosphate + Orthophosphate + NAD+ <=> 3-Phospho-D-glyceroyl phosphate + NADH  (cytosol)
   Genes: 4*(GAPC1 or GAPC2)

Genes: 2*, ENOC, LOS2, AT5G04120, AT3G50520, iPGAM1, iPGAM2, PGK1, PGK, 4*, GAPC1, GAPC2